Transport, Nuclear in Yarrowia lipolytica CLIB122
Subsystem of Kavšček2015 - Genome-scale metabolic model of Yarrowia lipolytica (iMK735) (27410/group-assingment-team-10), a genome-scale metabolic model of Yarrowia lipolytica CLIB122. It holds 23 reactions.

1. 2 Octaprenyl 6 hydroxyphenol nuclear transport
   2 Octaprenyl 6 hydroxyphenol 5 repeating units [cytosol] <-> 2 Octaprenyl 6 hydroxyphenol 5 repeating units [nucleus]

2. 2 Octaprenyl 6 methoxyprenol nuclear transport
   2 Octaprenyl 6 methoxyphenol 5 repeating units [cytosol] <-> 2 Octaprenyl 6 methoxyphenol 5 repeating units [nucleus]

3. S adenosyl L homocysteine nuclear transport
   S Adenosyl L homocysteine [cytosol] <-> S Adenosyl L homocysteine [nucleus]

4. 2 oxoglutarate nuclear transport via proton symport
   2 Oxoglutarate [cytosol] + H [cytosol] <-> 2 Oxoglutarate [nucleus] + H [nucleus]

5. S adenosyl L methionine nuclear transport
   S Adenosyl L methionine [cytosol] <-> S Adenosyl L methionine [nucleus]

6. aspartate nuclear transport via proton symport
   L Aspartate [cytosol] + H [cytosol] <-> L Aspartate [nucleus] + H [nucleus]

7. N carbomoyl L aspartate transport diffusion
   N Carbamoyl L aspartate [nucleus] <-> N Carbamoyl L aspartate [cytosol]

8. carbamoyl phosphate nuclear transport via diffusion
   Carbamoyl phosphate [cytosol] <-> Carbamoyl phosphate [nucleus]

9. CDP nuclear transport
   CDP [cytosol] <-> CDP [nucleus]

10. CO2 nuclear transport via diffusion
   CO2 [nucleus] <-> CO2 [cytosol]

11. DADP nuclear transport
   dADP [cytosol] <-> dADP [nucleus]

12. dCDP nuclear transport
   dCDP [cytosol] <-> dCDP [nucleus]

13. dGDP nuclear transport
   dGDP [cytosol] <-> dGDP [nucleus]

14. S Dihydrooroate nuclear transport
   S Dihydroorotate [cytosol] <-> S Dihydroorotate [nucleus]

15. dUMP nuclear transport
   dUMP [cytosol] <-> dUMP [nucleus]

16. GDP nuclear transport
   GDP [cytosol] <-> GDP [nucleus]

17. glutamine nuclear transport via proton symport
   L Glutamine [cytosol] + H [cytosol] <-> L Glutamine [nucleus] + H [nucleus]

18. glutamate nuclear transport via proton symport
   L Glutamate [cytosol] + H [cytosol] <-> L Glutamate [nucleus] + H [nucleus]

19. H2O transport nuclear
   H2O [nucleus] <-> H2O [cytosol]

20. phosphate nuclear transport via proton symport
   H [cytosol] + Phosphate [cytosol] <-> H [nucleus] + Phosphate [nucleus]

21. phosphatidyl 1D myo insoitol nuclear transport yeast specific
   phosphatidyl 1D myo inositol yeast specific [cytosol] <-> phosphatidyl 1D myo inositol yeast specific [nucleus]

22. phosphatidyl 1D myo 4 inositol nuclear transport yeast specific
   phosphatidyl 1D myo 4 inositol yeast specific [cytosol] <-> phosphatidyl 1D myo 4 inositol yeast specific [nucleus]

23. UMP nuclear transport
   UMP [cytosol] <-> UMP [nucleus]